Flagellar assembly - Burkholderia mallei SAVP1
KEGG pathway bmv02040
Organism: Burkholderia mallei SAVP1 (Prokaryotes > Bacteria > Betaproteobacteria > Burkholderia)
Derived from the reference map by orthology, which does not show that the pathway is active here.
Class: Cellular Processes > Cell motility

Genes
BMASAVP1_A2947: putative flagellar hook-basal body complex protein FliE [K02408]
fliF (BMASAVP1_A2946): flagellar M-ring protein FliF [K02409]
fliG (BMASAVP1_A2945): flagellar motor switch protein FliG [K02410]
fliH (BMASAVP1_A2944): flagellar assembly protein FliH [K02411]
fliI (BMASAVP1_A2943): flagellum-specific ATP synthase FliI [K02412; EC 7.4.2.8]
fliJ (BMASAVP1_A2942): flagellar FliJ protein [K02413]
BMASAVP1_A3498: flagellar protein FliL [K02415]
fliM (BMASAVP1_A3497): flagellar motor switch protein FliM [K02416]
fliN (BMASAVP1_A3496): flagellar motor switch protein FliN [K02417]
fliO (BMASAVP1_A3495): flagellar protein FliO [K02418]
fliQ (BMASAVP1_A3267): flagellar biosynthetic protein FliQ [K02420]
fliR (BMASAVP1_A3268): flagellar biosynthetic protein FliR [K02421]
flhA (BMASAVP1_A3422): flagellar biosynthesis protein FlhA [K02400]
flhB (BMASAVP1_A3423): flagellar biosynthetic protein FlhB [K02401]
flgA (BMASAVP1_A2992): flagella basal body P-ring formation protein FlgA [K02386]
flgB (BMASAVP1_A2994): flagellar basal-body rod protein FlgB [K02387]
flgC (BMASAVP1_A2995): flagellar basal-body rod protein FlgC [K02388]
flgD (BMASAVP1_A2996): basal-body rod modification protein FlgD [K02389]
flgE (BMASAVP1_A2997): flagellar hook protein FlgE [K02390]
flgF (BMASAVP1_A2998): flagellar basal-body rod protein FlgF [K02391]
flgG (BMASAVP1_A2999): flagellar basal-body rod protein FlgG [K02392]
flgH (BMASAVP1_A3000): flagellar L-ring protein FlgH [K02393]
flgI (BMASAVP1_A3001): flagellar P-ring protein [K02394]
flgJ (BMASAVP1_A3002): flagellar protein FlgJ [K02395]
flgK (BMASAVP1_A3004): flagellar hook-associated protein 1 [K02396]
flgL (BMASAVP1_A3005): flagellar hook-associated protein 3 [K02397]
fliC (BMASAVP1_A3448): flagellin [K02406]
fliD-2 (BMASAVP1_0360): flagellar hook-associated protein 2 [K02407]
fliD-1 (BMASAVP1_A3449): flagellar hook-associated protein 2 [K02407]
fliS (BMASAVP1_A2948): flagellar protein FliS [K02422]
BMASAVP1_A2949: conserved hypothetical protein [K02423]
BMASAVP1_A3450: hypothetical protein [K02423]
motA (BMASAVP1_A3438): chemotaxis MotA protein [K02556]
BMASAVP1_A3437: flagellar motor protein [K02557]
BMASAVP1_A2991: putative negative regulator of flagellin synthesis FlgM [K02398]
BMASAVP1_A2990: putative flagella synthesis protein FlgN [K02399]
BMASAVP1_A0777: polar amino acid uptake ABC transporter, PAAT family, periplasmic amino acid-binding protein [K02424]
BMASAVP1_A1737: amino acid ABC transporter, periplasmic amino acid-binding protein [K02424]
rpoD (BMASAVP1_1520): RNA polymerase sigma factor RpoD [K03086]
BMASAVP1_A2833: putative RNA polymerase sigma factor RpoD [K03086]
BMASAVP1_A3440: flagellar transcriptional activator FlhD [K02403]
flhC (BMASAVP1_A3439): flagellar transcriptional activator FlhC [K02402]
rpoN (BMASAVP1_A0076): RNA polymerase sigma-54 factor [K03092]
fliA (BMASAVP1_A3419): RNA polymerase sigma factor for flagellar operon [K02405]
